One subsystem of SRR9206363.asm1 (Gibbons-Lab/2021_microbiome_course_data), a genome-scale metabolic model of an organism or community that the file does not name: 19 reactions and 25 genes.
The model file names no subsystems; reactions are grouped by the subsystem or pathway that their identifiers have in BiGG, VMH, KEGG or MetaCyc, so a group may be only a fragment of its pathway.

1. AADb
   Acetate + ATP <-> Acetyl-adenylate + Diphosphate  (cytosol)
   Genes: k141_101_66

2. AADa
   Acetyl-adenylate + Coenzyme A <-> Acetyl-CoA + AMP  (cytosol)
   Genes: k141_101_66

3. Acetaldehyde dehydrogenase (acetylating), EC 1.2.1.10
   Acetaldehyde + Coenzyme A + Nicotinamide adenine dinucleotide <-> Acetyl-CoA + H+ + Nicotinamide adenine dinucleotide - reduced  (cytosol)
   Genes: k141_101_54 or k141_27_32

4. Phosphotransacetylase, EC 2.3.1.8
   Acetyl-CoA + Phosphate <-> Acetyl phosphate + Coenzyme A  (cytosol)
   Genes: k141_101_161 or k141_42_52

5. Acetate kinase, EC 2.7.2.1, 2.7.2.15
   Acetate + ATP <-> Acetyl phosphate + ADP  (cytosol)
   Genes: k141_101_160 or k141_78_319

6. Succinyl-CoA:acetate CoA transferase, EC 2.8.3.18
   Acetate + Succinyl-CoA <-> Acetyl-CoA + Succinate  (cytosol)
   Genes: k141_91_94

7. 2-alpha-Hydroxyethylthiamine diphosphate lipoamide
   Hydroxy ethyl Thiamin diphosphate + Lipoamide <-> S-Acetyldihydrolipoamide + Thiamine diphosphate  (cytosol)
   Genes: k141_17_32

8. Acetyl-CoA synthetase, EC 6.2.1.1
   Acetate + ATP + Coenzyme A -> Acetyl-CoA + AMP + Diphosphate  (cytosol)
   Genes: k141_101_66

9. Aldose reductase (acetol)
   Acetol cytosol + H+ + Nicotinamide adenine dinucleotide phosphate - reduced -> (S)-Propane-1,2-diol + Nicotinamide adenine dinucleotide phosphate  (cytosol)
   Genes: k141_84_57

10. Sodium transport out via ABC system, EC 3.6.3.15, 3.6.3.7
   ATP [cytosol] + H2O [cytosol] + Sodium [cytosol] -> ADP [cytosol] + H+ [cytosol] + Sodium [extracellular space] + Phosphate [cytosol]
   Genes: k141_94_30 or (k141_78_3 and k141_78_4)

11. Oxaloacetate decarboxylase, EC 1.1.1.38, 1.1.1.40, 4.1.1.3
   H+ + Oxaloacetate -> CO2 + Pyruvate  (cytosol)
   Genes: k141_105_41 or k141_42_52

12. D-lactate dehydrogenase, EC 1.1.1.28
   D-Lactate + Nicotinamide adenine dinucleotide <-> H+ + Nicotinamide adenine dinucleotide - reduced + Pyruvate  (cytosol)
   Genes: k141_33_31

13. Pyruvate formate lyase, EC 2.3.1.54
   Coenzyme A + Pyruvate -> Acetyl-CoA + Formate  (cytosol)
   Genes: k141_107_126 or k141_87_82 or (k141_87_81 and k141_87_82)

14. Pyruvate flavodoxin oxidoreductase, EC 1.2.7.-, 1.2.7.1
   Coenzyme A + Flavodoxin (oxidized) - obsolete + H+ + Pyruvate -> Acetyl-CoA + CO2 + Flavodoxin (reduced) - obsolete  (cytosol)
   Genes: k141_48_3 or (k141_48_3 and k141_78_71)

15. Oxaloacetate decarboxylase sodium pump
   H+ [cytosol] + 2 Sodium [cytosol] + Oxaloacetate [cytosol] -> CO2 [cytosol] + 2 Sodium [periplasm] + Pyruvate [cytosol]
   Genes: k141_105_41

16. Alcohol dehydrogenase  reverse rxn  acetaldehyde   ethanol, EC 1.1.1.1, 1.1.1.71
   Acetaldehyde + H+ + Nicotinamide adenine dinucleotide - reduced <-> Ethanol + Nicotinamide adenine dinucleotide  (cytosol)
   Genes: k141_101_236 or k141_101_54 or k141_7_21

17. Alcohol dehydrogenase (ethanol), EC 1.1.1.1, 1.1.1.71
   Ethanol + Nicotinamide adenine dinucleotide <-> Acetaldehyde + H+ + Nicotinamide adenine dinucleotide - reduced  (cytosol)
   Genes: k141_101_236 or k141_101_54 or k141_27_32 or k141_7_20 or k141_7_21

18. MLG
   Reduced glutathione + H+ + Methylglyoxal -> S-lactoyl-glutathione  (cytosol)
   Genes: k141_105_158

19. SLGH
   H2O + S-lactoyl-glutathione -> Reduced glutathione + 2 H+ + D-Lactate  (cytosol)
   Genes: k141_94_46

Genes: k141_101_66, k141_101_54, k141_27_32, k141_101_160, k141_78_319, k141_17_32, k141_101_236, k141_7_21, k141_7_20, k141_84_57, k141_33_31, k141_105_158, k141_94_30, k141_78_3, k141_78_4, k141_105_41, k141_42_52, k141_107_126, k141_87_82, k141_87_81, k141_48_3, k141_78_71, k141_101_161, k141_94_46, k141_91_94

Subsystem: Pyruvate metabolism